EMBL GEMs Delftia acidovorans SPH 1: Glycerophospholipid metabolism (part 2 of 2)
Organism: Delftia acidovorans SPH 1
169 reactions and 20 genes.
The model file names no subsystems; reactions are grouped by the subsystem or pathway that their identifiers have in BiGG, VMH, KEGG or MetaCyc, so a group may be only a fragment of its pathway.

- 2-Acyl-sn-glycero-3-phosphoglycerol (n-C16:1) + ATP + Hexadecenoate (n-C16:1) => AMP + Phosphatidylglycerol (dihexadec-9-enoyl, n-C16:1) + Diphosphate in the cytosol. 2-acyl-glycerophospho-glycerol acyltransferase (n-C16:1), encoded by WP_012202469.1.
- 2-octadecanoyl-sn-glycerol 3-phosphate + H2O => Glycerol 3-phosphate + 2 H+ + Octadecanoate (n-C18:0) in the cytosol. Lysophospholipase L2 (2-acylglycerophosphotidate, n-C18:0) (EC 3.1.1.5), no gene assigned.
- 2-Acyl-sn-glycero-3-phosphoethanolamine (n-C18:0) + ATP + Octadecanoate (n-C18:0) => AMP + Phosphatidylethanolamine (dioctadecanoyl, n-C18:0) + Diphosphate in the cytosol. 2-acyl-glycerophospho-ethanolamine acyltransferase (n-C18:0) (EC 2.3.1.40), encoded by WP_012202469.1.
- 2-Acyl-sn-glycero-3-phosphoglycerol (n-C18:0) + ATP + Octadecanoate (n-C18:0) => AMP + Phosphatidylglycerol (dioctadecanoyl, n-C18:0) + Diphosphate in the cytosol. 2-acyl-glycerophospho-glycerol acyltransferase (n-C18:0), encoded by WP_012202469.1.
- 2-octadec-11-enoyl-sn-glycerol 3-phosphate + H2O => Glycerol 3-phosphate + 2 H+ + Octadecenoate (n-C18:1) in the cytosol. Lysophospholipase L2 (2-acylglycerophosphotidate, n-C18:1), no gene assigned.
- 2-Acyl-sn-glycero-3-phosphoethanolamine (n-C18:1) + ATP + Octadecenoate (n-C18:1) => AMP + Phosphatidylethanolamine (dioctadec-11-enoyl, n-C18:1) + Diphosphate in the cytosol. 2-acyl-glycerophospho-ethanolamine acyltransferase (n-C18:1), encoded by WP_012202469.1.
- 2-Acyl-sn-glycero-3-phosphoglycerol (n-C18:1) + ATP + Octadecenoate (n-C18:1) => AMP + Phosphatidylglycerol (dioctadec-11-enoyl, n-C18:1) + Diphosphate in the cytosol. 2-acyl-glycerophospho-glycerol acyltransferase (n-C18:1), encoded by WP_012202469.1.
- 2-Acyl-sn-glycero-3-phosphoethanolamine (n-C16:0) + H2O => Sn-Glycero-3-phosphoethanolamine + H+ + Hexadecanoate (n-C16:0) in the cytosol. Lysophospholipase L2 (2-acylglycerophosphoethanolamine, n-C16:0) (EC 3.1.1.5), encoded by WP_012207835.1.
- Sn-Glycero-3-phosphoethanolamine + H2O => Ethanolamine + Glycerol 3-phosphate + H+ in the cytosol. Glycerophosphodiester phosphodiesterase (Glycerophosphoethanolamine) (EC 3.1.4.46), encoded by WP_012207267.1 or WP_012207839.1.
- 2-Acyl-sn-glycero-3-phosphoethanolamine (n-C18:0) + H2O => Sn-Glycero-3-phosphoethanolamine + H+ + Octadecanoate (n-C18:0) in the cytosol. Lysophospholipase L2 (2-acylglycerophosphoethanolamine, n-C18:0) (EC 3.1.1.5), encoded by WP_012207835.1.
- H2O + Phosphatidylglycerophosphate (didodecanoyl, n-C12:0) => Phosphatidylglycerol (didodecanoyl, n-C12:0) + Phosphate in the periplasm. Phosphatidylglycerol phosphate phosphatase (periplasm, n-C14:0) (EC 3.1.3.27), encoded by WP_034348075.1.
- H2O + Phosphatidylglycerol (didodecanoyl, n-C12:0) => 2-Acyl-sn-glycero-3-phosphoglycerol (n-C12:0) + Dodecanoate (n-C12:0) + H+ in the periplasm. Phospholipase A1 (phosphatidylglycerol, n-C12:0) (periplasm), encoded by WP_012202484.1.
- H2O + Phosphatidylglycerol (didodecanoyl, n-C12:0) => 1-Acyl-sn-glycero-3-phosphoglycerol (n-C12:0) + Dodecanoate (n-C12:0) + H+ in the periplasm. Phospholipase A2 (phosphatidylglycerol, n-C12:0) (periplasm), encoded by WP_012202484.1.
- 1-Acyl-sn-glycero-3-phosphoglycerol (n-C12:0) + H2O => Dodecanoate (n-C12:0) + Glycerophosphoglycerol + H+ in the periplasm. Lysophospholipase L1 (2-acylglycerophosphoglycerol, n-C12:0) (periplasm), encoded by WP_043782090.1.
- H2O + Phosphatidylglycerophosphate (ditetradecanoyl, n-C14:0) => Phosphatidylglycerol (ditetradecanoyl, n-C14:0) + Phosphate in the periplasm. Phosphatidylglycerol phosphate phosphatase (periplasm, n-C14:0), encoded by WP_034348075.1.
- H2O + Phosphatidylglycerol (ditetradecanoyl, n-C14:0) => 2-Acyl-sn-glycero-3-phosphoglycerol (n-C14:0) + H+ + Tetradecanoate (n-C14:0) in the periplasm. Phospholipase A1 (phosphatidylglycerol, n-C14:0) (periplasm), encoded by WP_012202484.1.
- H2O + Phosphatidylglycerol (ditetradecanoyl, n-C14:0) => 1-Acyl-sn-glycero-3-phosphoglycerol (n-C14:0) + H+ + Tetradecanoate (n-C14:0) in the periplasm. Phospholipase A2 (phosphatidylglycerol, n-C14:0) (periplasm), encoded by WP_012202484.1.
- 1-Acyl-sn-glycero-3-phosphoglycerol (n-C14:0) + H2O => Glycerophosphoglycerol + H+ + Tetradecanoate (n-C14:0) in the periplasm. Lysophospholipase L1 (2-acylglycerophosphoglycerol, n-C14:0) (periplasm), encoded by WP_043782090.1.
- H2O + Phosphatidylglycerophosphate (ditetradec-7-enoyl, n-C14:1) => Phosphatidylglycerol (ditetradec-7-enoyl, n-C14:1) + Phosphate in the periplasm. Phosphatidylglycerol phosphate phosphatase (periplasm, n-C14:1), encoded by WP_034348075.1.
- H2O + Phosphatidylglycerol (ditetradec-7-enoyl, n-C14:1) => 2-Acyl-sn-glycero-3-phosphoglycerol (n-C14:1) + H+ + Tetradecenoate (n-C14:1) in the periplasm. Phospholipase A1 (phosphatidylglycerol, n-C14:1) (periplasm), encoded by WP_012202484.1.
- H2O + Phosphatidylglycerol (ditetradec-7-enoyl, n-C14:1) => 1-Acyl-sn-glycero-3-phosphoglycerol (n-C14:1) + H+ + Tetradecenoate (n-C14:1) in the periplasm. Phospholipase A2 (phosphatidylglycerol, n-C14:1) (periplasm), encoded by WP_012202484.1.
- 1-Acyl-sn-glycero-3-phosphoglycerol (n-C14:1) + H2O => Glycerophosphoglycerol + H+ + Tetradecenoate (n-C14:1) in the periplasm. Lysophospholipase L1 (2-acylglycerophosphoglycerol, n-C14:1) (periplasm), encoded by WP_043782090.1.
- H2O + Phosphatidylglycerophosphate (dihexadecanoyl, n-C16:0) => Phosphatidylglycerol (dihexadecanoyl, n-C16:0) + Phosphate in the periplasm. Phosphatidylglycerol phosphate phosphatase (periplasm, n-C16:0) (EC 3.1.3.27), encoded by WP_034348075.1.
- H2O + Phosphatidylglycerol (dihexadecanoyl, n-C16:0) => 2-Acyl-sn-glycero-3-phosphoglycerol (n-C16:0) + H+ + Hexadecanoate (n-C16:0) in the periplasm. Phospholipase A1 (phosphatidylglycerol, n-C16:0) (periplasm), encoded by WP_012202484.1.
- H2O + Phosphatidylglycerol (dihexadecanoyl, n-C16:0) => 1-Acyl-sn-glycero-3-phosphoglycerol (n-C16:0) + H+ + Hexadecanoate (n-C16:0) in the periplasm. Phospholipase A2 (phosphatidylglycerol, n-C16:0) (periplasm), encoded by WP_012202484.1.
- 1-Acyl-sn-glycero-3-phosphoglycerol (n-C16:0) + H2O => Glycerophosphoglycerol + H+ + Hexadecanoate (n-C16:0) in the periplasm. Lysophospholipase L1 (2-acylglycerophosphoglycerol, n-C16:0) (periplasm), encoded by WP_043782090.1.
- H2O + Phosphatidylglycerophosphate (dihexadec-9-enoyl, n-C16:1) => Phosphatidylglycerol (dihexadec-9-enoyl, n-C16:1) + Phosphate in the periplasm. Phosphatidylglycerol phosphate phosphatase (periplasm, n-C16:1) (EC 3.1.3.27), encoded by WP_034348075.1.
- H2O + Phosphatidylglycerol (dihexadec-9-enoyl, n-C16:1) => 2-Acyl-sn-glycero-3-phosphoglycerol (n-C16:1) + H+ + Hexadecenoate (n-C16:1) in the periplasm. Phospholipase A1 (phosphatidylglycerol, n-C16:1) (periplasm), encoded by WP_012202484.1.
- H2O + Phosphatidylglycerol (dihexadec-9-enoyl, n-C16:1) => 1-Acyl-sn-glycero-3-phosphoglycerol (n-C16:1) + H+ + Hexadecenoate (n-C16:1) in the periplasm. Phospholipase A2 (phosphatidylglycerol, n-C16:1) (periplasm), encoded by WP_012202484.1.
- 1-Acyl-sn-glycero-3-phosphoglycerol (n-C16:1) + H2O => Glycerophosphoglycerol + H+ + Hexadecenoate (n-C16:1) in the periplasm. Lysophospholipase L1 (2-acylglycerophosphoglycerol, n-C16:1) (periplasm), encoded by WP_043782090.1.
- H2O + Phosphatidylglycerophosphate (dioctadecanoyl, n-C18:0) => Phosphatidylglycerol (dioctadecanoyl, n-C18:0) + Phosphate in the periplasm. Phosphatidylglycerol phosphate phosphatase (periplasm, n-C18:0) (EC 3.1.3.27), encoded by WP_034348075.1.
- H2O + Phosphatidylglycerol (dioctadecanoyl, n-C18:0) => 2-Acyl-sn-glycero-3-phosphoglycerol (n-C18:0) + H+ + Octadecanoate (n-C18:0) in the periplasm. Phospholipase A1 (phosphatidylglycerol, n-C18:0) (periplasm), encoded by WP_012202484.1.
- H2O + Phosphatidylglycerol (dioctadecanoyl, n-C18:0) => 1-Acyl-sn-glycero-3-phosphoglycerol (n-C18:0) + H+ + Octadecanoate (n-C18:0) in the periplasm. Phospholipase A2 (phosphatidylglycerol, n-C18:0) (periplasm), encoded by WP_012202484.1.
- 1-Acyl-sn-glycero-3-phosphoglycerol (n-C18:0) + H2O => Glycerophosphoglycerol + H+ + Octadecanoate (n-C18:0) in the periplasm. Lysophospholipase L1 (2-acylglycerophosphoglycerol, n-C18:0) (periplasm), encoded by WP_043782090.1.
- H2O + Phosphatidylglycerophosphate (dioctadec-11-enoyl, n-C18:1) => Phosphatidylglycerol (dioctadec-11-enoyl, n-C18:1) + Phosphate in the periplasm. Phosphatidylglycerol phosphate phosphatase (periplasm, n-C18:1) (EC 3.1.3.27), encoded by WP_034348075.1.
- H2O + Phosphatidylglycerol (dioctadec-11-enoyl, n-C18:1) => 2-Acyl-sn-glycero-3-phosphoglycerol (n-C18:1) + H+ + Octadecenoate (n-C18:1) in the periplasm. Phospholipase A1 (phosphatidylglycerol, n-C18:1) (periplasm), encoded by WP_012202484.1.
- H2O + Phosphatidylglycerol (dioctadec-11-enoyl, n-C18:1) => 1-Acyl-sn-glycero-3-phosphoglycerol (n-C18:1) + H+ + Octadecenoate (n-C18:1) in the periplasm. Phospholipase A2 (phosphatidylglycerol, n-C18:1) (periplasm), encoded by WP_012202484.1.
- 1-Acyl-sn-glycero-3-phosphoglycerol (n-C18:1) + H2O => Glycerophosphoglycerol + H+ + Octadecenoate (n-C18:1) in the periplasm. Lysophospholipase L1 (2-acylglycerophosphoglycerol, n-C18:1) (periplasm), encoded by WP_043782090.1.
- H2O + 1,2-didodecanoyl-sn-glycerol 3-phosphate => 2-dodecanoyl-sn-glycerol 3-phosphate + Dodecanoate (n-C12:0) in the periplasm. Phospholipase A1 (phosphatidate, n-C12:0) (periplasm) (EC 3.1.1.32), encoded by WP_012202484.1.
- H2O + 1,2-ditetradecanoyl-sn-glycerol 3-phosphate => 2-tetradecanoyl-sn-glycerol 3-phosphate + Tetradecanoate (n-C14:0) in the periplasm. Phospholipase A1 (phosphatidate, n-C14:0) (periplasm) (EC 3.1.1.32), encoded by WP_012202484.1.
- H2O + 1,2-ditetradec-7-enoyl-sn-glycerol 3-phosphate => 2-tetradec-7-enoyl-sn-glycerol 3-phosphate + Tetradecenoate (n-C14:1) in the periplasm. Phospholipase A1 (phosphatidate, n-C14:1) (periplasm) (EC 3.1.1.32), encoded by WP_012202484.1.
- H2O + 1,2-dihexadecanoyl-sn-glycerol 3-phosphate => 2-hexadecanoyl-sn-glycerol 3-phosphate + Hexadecanoate (n-C16:0) in the periplasm. Phospholipase A1 (phosphatidate, n-C16:0) (periplasm) (EC 3.1.1.32), encoded by WP_012202484.1.
- H2O + 1,2-dihexadec-9-enoyl-sn-glycerol 3-phosphate => 2-hexadec-9-enoyl-sn-glycerol 3-phosphate + Hexadecenoate (n-C16:1) in the periplasm. Phospholipase A1 (phosphatidate, n-C16:1) (periplasm), encoded by WP_012202484.1.
- H2O + 1,2-dioctadecanoyl-sn-glycerol 3-phosphate => 2-octadecanoyl-sn-glycerol 3-phosphate + Octadecanoate (n-C18:0) in the periplasm. Phospholipase A1 (phosphatidate, n-C18:0) (periplasm) (EC 3.1.1.32), encoded by WP_012202484.1.
- H2O + 1,2-dioctadec-11-enoyl-sn-glycerol 3-phosphate => 2-octadec-11-enoyl-sn-glycerol 3-phosphate + Octadecenoate (n-C18:1) in the periplasm. Phospholipase A1 (phosphatidate, n-C18:1) (periplasm), encoded by WP_012202484.1.
- H2O + Phosphatidylethanolamine (didodecanoyl, n-C12:0) => 2-Acyl-sn-glycero-3-phosphoethanolamine (n-C12:0) + Dodecanoate (n-C12:0) + H+ in the periplasm. Phospholipase A1 (phosphatidylethanolamine, n-C12:0) (periplasm), encoded by WP_012202484.1.
- H2O + Phosphatidylethanolamine (ditetradecanoyl, n-C14:0) => 2-Acyl-sn-glycero-3-phosphoethanolamine (n-C14:0) + H+ + Tetradecanoate (n-C14:0) in the periplasm. Phospholipase A1 (phosphatidylethanolamine, n-C14:0) (periplasm), encoded by WP_012202484.1.
- H2O + Phosphatidylethanolamine (ditetradec-7-enoyl, n-C14:1) => 2-Acyl-sn-glycero-3-phosphoethanolamine (n-C14:1) + H+ + Tetradecenoate (n-C14:1) in the periplasm. Phospholipase A1 (phosphatidylethanolamine, n-C14:1) (periplasm), encoded by WP_012202484.1.
- H2O + Phosphatidylethanolamine (dihexadecanoyl, n-C16:0) => 2-Acyl-sn-glycero-3-phosphoethanolamine (n-C16:0) + H+ + Hexadecanoate (n-C16:0) in the periplasm. Phospholipase A1 (phosphatidylethanolamine, n-C16:0) (periplasm) (EC 3.1.1.32), encoded by WP_012202484.1.
- H2O + Phosphatidylethanolamine (dihexadec-9enoyl, n-C16:1) => 2-Acyl-sn-glycero-3-phosphoethanolamine (n-C16:1) + H+ + Hexadecenoate (n-C16:1) in the periplasm. Phospholipase A1 (phosphatidylethanolamine, n-C16:1) (periplasm), encoded by WP_012202484.1.
- H2O + Phosphatidylethanolamine (dioctadecanoyl, n-C18:0) => 2-Acyl-sn-glycero-3-phosphoethanolamine (n-C18:0) + H+ + Octadecanoate (n-C18:0) in the periplasm. Phospholipase A1 (phosphatidylethanolamine, n-C18:0) (periplasm) (EC 3.1.1.32), encoded by WP_012202484.1.
- H2O + Phosphatidylethanolamine (dioctadec-11-enoyl, n-C18:1) => 2-Acyl-sn-glycero-3-phosphoethanolamine (n-C18:1) + H+ + Octadecenoate (n-C18:1) in the periplasm. Phospholipase A1 (phosphatidylethanolamine, n-C18:1) (periplasm), encoded by WP_012202484.1.
- H2O + 1,2-didodecanoyl-sn-glycerol 3-phosphate => 1-dodecanoyl-sn-glycerol 3-phosphate + Dodecanoate (n-C12:0) + H+ in the periplasm. Phospholipase A2 (phosphatidate, n-C12:0) (periplasm) (EC 3.1.1.4), encoded by WP_012202484.1.
- 1-dodecanoyl-sn-glycerol 3-phosphate + H2O => Dodecanoate (n-C12:0) + Glycerol 3-phosphate + H+ in the periplasm. Lysophospholipase L1 (2-acylglycerophosphotidate, n-C12:0) (periplasm) (EC 3.1.1.5), encoded by WP_043782090.1.
- H2O + 1,2-ditetradecanoyl-sn-glycerol 3-phosphate => 1-tetradecanoyl-sn-glycerol 3-phosphate + H+ + Tetradecanoate (n-C14:0) in the periplasm. Phospholipase A2 (phosphatidate, n-C14:0) (periplasm) (EC 3.1.1.4), encoded by WP_012202484.1.
- 1-tetradecanoyl-sn-glycerol 3-phosphate + H2O => Glycerol 3-phosphate + H+ + Tetradecanoate (n-C14:0) in the periplasm. Lysophospholipase L1 (2-acylglycerophosphotidate, n-C14:0) (periplasm) (EC 3.1.1.5), encoded by WP_043782090.1.
- H2O + 1,2-ditetradec-7-enoyl-sn-glycerol 3-phosphate => 1-tetradec-7-enoyl-sn-glycerol 3-phosphate + H+ + Tetradecenoate (n-C14:1) in the periplasm. Phospholipase A2 (phosphatidate, n-C14:1) (periplasm) (EC 3.1.1.4), encoded by WP_012202484.1.
- 1-tetradec-7-enoyl-sn-glycerol 3-phosphate + H2O => Glycerol 3-phosphate + H+ + Tetradecenoate (n-C14:1) in the periplasm. Lysophospholipase L1 (2-acylglycerophosphotidate, n-C14:1) (periplasm) (EC 3.1.1.5), encoded by WP_043782090.1.
- H2O + 1,2-dihexadecanoyl-sn-glycerol 3-phosphate => 1-hexadecanoyl-sn-glycerol 3-phosphate + H+ + Hexadecanoate (n-C16:0) in the periplasm. Phospholipase A2 (phosphatidate, n-C16:0) (periplasm) (EC 3.1.1.4), encoded by WP_012202484.1.
- 1-hexadecanoyl-sn-glycerol 3-phosphate + H2O => Glycerol 3-phosphate + H+ + Hexadecanoate (n-C16:0) in the periplasm. Lysophospholipase L1 (2-acylglycerophosphotidate, n-C16:0) (periplasm) (EC 3.1.1.5), encoded by WP_043782090.1.
- H2O + 1,2-dihexadec-9-enoyl-sn-glycerol 3-phosphate => 1-hexadec-9-enoyl-sn-glycerol 3-phosphate + H+ + Hexadecenoate (n-C16:1) in the periplasm. Phospholipase A2 (phosphatidate, n-C16:1) (periplasm), encoded by WP_012202484.1.
- 1-hexadec-9-enoyl-sn-glycerol 3-phosphate + H2O => Glycerol 3-phosphate + H+ + Hexadecenoate (n-C16:1) in the periplasm. Lysophospholipase L1 (2-acylglycerophosphotidate, n-C16:1) (periplasm), encoded by WP_043782090.1.
- H2O + 1,2-dioctadecanoyl-sn-glycerol 3-phosphate => 1-octadecanoyl-sn-glycerol 3-phosphate + H+ + Octadecanoate (n-C18:0) in the periplasm. Phospholipase A2 (phosphatidate, n-C18:0) (periplasm) (EC 3.1.1.4), encoded by WP_012202484.1.
- 1-octadecanoyl-sn-glycerol 3-phosphate + H2O => Glycerol 3-phosphate + H+ + Octadecanoate (n-C18:0) in the periplasm. Lysophospholipase L1 (2-acylglycerophosphotidate, n-C18:0) (periplasm) (EC 3.1.1.5), encoded by WP_043782090.1.
- H2O + 1,2-dioctadec-11-enoyl-sn-glycerol 3-phosphate => 1-octadec-11-enoyl-sn-glycerol 3-phosphate + H+ + Octadecenoate (n-C18:1) in the periplasm. Phospholipase A2 (phosphatidate, n-C18:1) (periplasm), encoded by WP_012202484.1.
- 1-octadec-11-enoyl-sn-glycerol 3-phosphate + H2O => Glycerol 3-phosphate + H+ + Octadecenoate (n-C18:1) in the periplasm. Lysophospholipase L1 (2-acylglycerophosphotidate, n-C18:1) (periplasm), encoded by WP_043782090.1.
- H2O + Phosphatidylethanolamine (didodecanoyl, n-C12:0) => 1-Acyl-sn-glycero-3-phosphoethanolamine (n-C12:0) + Dodecanoate (n-C12:0) + H+ in the periplasm. Phospholipase A2 (phosphatidylethanolamine, n-C12:0) (periplasm), encoded by WP_012202484.1.
- 1-Acyl-sn-glycero-3-phosphoethanolamine (n-C12:0) + H2O => Dodecanoate (n-C12:0) + Sn-Glycero-3-phosphoethanolamine + H+ in the periplasm. Lysophospholipase L1 (2-acylglycerophosphoethanolamine, n-C12:0) (periplasm), encoded by WP_043782090.1.
- H2O + Phosphatidylethanolamine (ditetradecanoyl, n-C14:0) => 1-Acyl-sn-glycero-3-phosphoethanolamine (n-C14:0) + H+ + Tetradecanoate (n-C14:0) in the periplasm. Phospholipase A2 (phosphatidylethanolamine, n-C14:0) (periplasm), encoded by WP_012202484.1.
- 1-Acyl-sn-glycero-3-phosphoethanolamine (n-C14:0) + H2O => Sn-Glycero-3-phosphoethanolamine + H+ + Tetradecanoate (n-C14:0) in the periplasm. Lysophospholipase L1 (2-acylglycerophosphoethanolamine, n-C14:0) (periplasm), encoded by WP_043782090.1.
- H2O + Phosphatidylethanolamine (ditetradec-7-enoyl, n-C14:1) => 1-Acyl-sn-glycero-3-phosphoethanolamine (n-C14:1) + H+ + Tetradecenoate (n-C14:1) in the periplasm. Phospholipase A2 (phosphatidylethanolamine, n-C14:1) (periplasm), encoded by WP_012202484.1.
- 1-Acyl-sn-glycero-3-phosphoethanolamine (n-C14:1) + H2O => Sn-Glycero-3-phosphoethanolamine + H+ + Tetradecenoate (n-C14:1) in the periplasm. Lysophospholipase L1 (2-acylglycerophosphoethanolamine, n-C14:1) (periplasm), encoded by WP_043782090.1.
- H2O + Phosphatidylethanolamine (dihexadecanoyl, n-C16:0) => 1-Acyl-sn-glycero-3-phosphoethanolamine (n-C16:0) + H+ + Hexadecanoate (n-C16:0) in the periplasm. Phospholipase A2 (phosphatidylethanolamine, n-C16:0) (periplasm), encoded by WP_012202484.1.
- 1-Acyl-sn-glycero-3-phosphoethanolamine (n-C16:0) + H2O => Sn-Glycero-3-phosphoethanolamine + H+ + Hexadecanoate (n-C16:0) in the periplasm. Lysophospholipase L1 (2-acylglycerophosphoethanolamine, n-C16:0) (periplasm), encoded by WP_043782090.1.
- H2O + Phosphatidylethanolamine (dihexadec-9enoyl, n-C16:1) => 1-Acyl-sn-glycero-3-phosphoethanolamine (n-C16:1) + H+ + Hexadecenoate (n-C16:1) in the periplasm. Phospholipase A2 (phosphatidylethanolamine, n-C16:1) (periplasm), encoded by WP_012202484.1.
- 1-Acyl-sn-glycero-3-phosphoethanolamine (n-C16:1) + H2O => Sn-Glycero-3-phosphoethanolamine + H+ + Hexadecenoate (n-C16:1) in the periplasm. Lysophospholipase L1 (2-acylglycerophosphoethanolamine, n-C16:1) (periplasm), encoded by WP_043782090.1.
- H2O + Phosphatidylethanolamine (dioctadecanoyl, n-C18:0) => 1-Acyl-sn-glycero-3-phosphoethanolamine (n-C18:0) + H+ + Octadecanoate (n-C18:0) in the periplasm. Phospholipase A2 (phosphatidylethanolamine, n-C18:0) (periplasm), encoded by WP_012202484.1.
- 1-Acyl-sn-glycero-3-phosphoethanolamine (n-C18:0) + H2O => Sn-Glycero-3-phosphoethanolamine + H+ + Octadecanoate (n-C18:0) in the periplasm. Lysophospholipase L1 (2-acylglycerophosphoethanolamine, n-C18:0) (periplasm), encoded by WP_043782090.1.
- H2O + Phosphatidylethanolamine (dioctadec-11-enoyl, n-C18:1) => 1-Acyl-sn-glycero-3-phosphoethanolamine (n-C18:1) + H+ + Octadecenoate (n-C18:1) in the periplasm. Phospholipase A2 (phosphatidylethanolamine, n-C18:1) (periplasm), encoded by WP_012202484.1.
- 1-Acyl-sn-glycero-3-phosphoethanolamine (n-C18:1) + H2O => Sn-Glycero-3-phosphoethanolamine + H+ + Octadecenoate (n-C18:1) in the periplasm. Lysophospholipase L1 (2-acylglycerophosphoethanolamine, n-C18:1) (periplasm), encoded by WP_043782090.1.